model_aferrooxidans_new (ruirnunes/MicrobialCommunity): Fatty acid degradation
Organism: an organism or community that the file does not name
22 reactions and 9 genes.

1. (S)-Hydroxyhexanoyl-CoA <=> trans-Hex-2-enoyl-CoA + H2O (R04749__in), EC 4.2.1.74, 4.2.1.17
   (S)-Hydroxyhexanoyl-CoA ⇌ H2O + trans-Hex-2-enoyl-CoA  (inside)
   Genes: ACU54300 or ACU54299 or ACU53541
   KEGG R04749

2. Octanoyl-CoA + Acetyl-CoA <=> CoA + 3-Oxodecanoyl-CoA (R03778__in), EC 2.3.1.16
   Octanoyl-CoA + Acetyl-CoA ⇌ 3-Oxodecanoyl-CoA + CoA  (inside)
   Genes: ACU53056 or ACU54296 or ACU53230
   KEGG R03778

3. (S)-Hydroxydecanoyl-CoA + NAD+ <=> 3-Oxodecanoyl-CoA + NADH + H+ (R04743__in), EC 1.1.1.211, 1.1.1.35
   (S)-Hydroxydecanoyl-CoA + NAD+ ⇌ H+ + NADH + 3-Oxodecanoyl-CoA  (inside)
   Genes: ACU53665
   KEGG R04743

4. (S)-Hydroxyhexanoyl-CoA + NAD+ <=> 3-Oxohexanoyl-CoA + NADH + H+ (R04748__in), EC 1.1.1.211, 1.1.1.35
   (S)-Hydroxyhexanoyl-CoA + NAD+ ⇌ 3-Oxohexanoyl-CoA + H+ + NADH  (inside)
   Genes: ACU53665
   KEGG R04748

5. Acetyl-CoA + Butanoyl-CoA <=> CoA + 3-Oxohexanoyl-CoA (R01177__in), EC 2.3.1.9, 2.3.1.16
   Butanoyl-CoA + Acetyl-CoA ⇌ 3-Oxohexanoyl-CoA + CoA  (inside)
   Genes: ACU53077 or ACU53230 or ACU53056 or ACU54296
   KEGG R01177

6. Lauroyl-CoA + Acetyl-CoA <=> CoA + 3-Oxotetradecanoyl-CoA (R03858__in), EC 2.3.1.16
   Lauroyl-CoA + Acetyl-CoA ⇌ 3-Oxotetradecanoyl-CoA + CoA  (inside)
   Genes: ACU54296 or ACU53230 or ACU53056
   KEGG R03858

7. (S)-3-Hydroxytetradecanoyl-CoA + NAD+ <=> 3-Oxotetradecanoyl-CoA + NADH (R04739__in), EC 1.1.1.211, 1.1.1.35
   NAD+ + (S)-3-Hydroxytetradecanoyl-CoA ⇌ NADH + 3-Oxotetradecanoyl-CoA  (inside)
   Genes: ACU53665
   KEGG R04739

8. Tetradecanoyl-CoA + Acetyl-CoA <=> CoA + 3-Oxopalmitoyl-CoA (R03991__in), EC 2.3.1.155, 2.3.1.16
   Tetradecanoyl-CoA + Acetyl-CoA ⇌ 3-Oxopalmitoyl-CoA + CoA  (inside)
   Genes: ACU53230 or ACU54296 or ACU53056
   KEGG R03991

9. (S)-3-Hydroxyhexadecanoyl-CoA + NAD+ <=> 3-Oxopalmitoyl-CoA + NADH + H+ (R04737__in), EC 1.1.1.211, 1.1.1.35
   (S)-3-Hydroxyhexadecanoyl-CoA + NAD+ ⇌ H+ + 3-Oxopalmitoyl-CoA + NADH  (inside)
   Genes: ACU53665
   KEGG R04737

10. (S)-3-Hydroxyhexadecanoyl-CoA <=> trans-Hexadec-2-enoyl-CoA + H2O (R04738__in), EC 4.2.1.74, 4.2.1.17
   (S)-3-Hydroxyhexadecanoyl-CoA ⇌ H2O + trans-Hexadec-2-enoyl-CoA  (inside)
   Genes: ACU54300 or ACU53541 or ACU54299
   KEGG R04738

11. Decanoyl-CoA + Acetyl-CoA <=> CoA + 3-Oxododecanoyl-CoA (R04742__in), EC 2.3.1.16
   Decanoyl-CoA + Acetyl-CoA ⇌ 3-Oxododecanoyl-CoA + CoA  (inside)
   Genes: ACU54296 or ACU53056 or ACU53230
   KEGG R04742

12. (S)-3-Hydroxydodecanoyl-CoA + NAD+ <=> 3-Oxododecanoyl-CoA + NADH + H+ (R04741__in), EC 1.1.1.211, 1.1.1.35
   NAD+ + (S)-3-Hydroxydodecanoyl-CoA ⇌ H+ + NADH + 3-Oxododecanoyl-CoA  (inside)
   Genes: ACU53665
   KEGG R04741

13. (S)-3-Hydroxydodecanoyl-CoA <=> 2-trans-Dodecenoyl-CoA + H2O (R04170__in), EC 4.2.1.74, 4.2.1.17
   (S)-3-Hydroxydodecanoyl-CoA ⇌ H2O + 2-trans-Dodecenoyl-CoA  (inside)
   Genes: ACU53541 or ACU54300 or ACU54299
   KEGG R04170

14. (S)-3-Hydroxytetradecanoyl-CoA <=> trans-Tetradec-2-enoyl-CoA + H2O (R04740__in), EC 4.2.1.74, 4.2.1.17
   (S)-3-Hydroxytetradecanoyl-CoA ⇌ H2O + trans-Tetradec-2-enoyl-CoA  (inside)
   Genes: ACU54299 or ACU53541 or ACU54300
   KEGG R04740

15. 2 Reduced rubredoxin + NAD+ + H+ <=> 2 Oxidized rubredoxin + NADH (R02000__in), EC 1.18.1.1, 1.18.1.3, 1.18.1.4
   H+ + NAD+ + 2 Reduced rubredoxin ⇌ NADH + 2 Oxidized rubredoxin  (inside)
   Genes: ACU53518
   KEGG R02000

16. (S)-3-Hydroxybutanoyl-CoA + NAD+ <=> Acetoacetyl-CoA + NADH + H+ (R01975__in), EC 1.1.1.35
   NAD+ + (S)-3-Hydroxybutanoyl-CoA ⇌ H+ + Acetoacetyl-CoA + NADH  (inside)
   Genes: ACU53665
   KEGG R01975

17. 2 Acetyl-CoA <=> CoA + Acetoacetyl-CoA (R00238__in), EC 2.3.1.9, 2.3.1.16
   2 Acetyl-CoA ⇌ Acetoacetyl-CoA + CoA  (inside)
   Genes: ACU53056 or ACU53077 or ACU53230 or ACU54296
   KEGG R00238

18. (S)-3-Hydroxybutanoyl-CoA <=> Crotonoyl-CoA + H2O (R03026__in), EC 4.2.1.17
   (S)-3-Hydroxybutanoyl-CoA ⇌ H2O + Crotonoyl-CoA  (inside)
   Genes: ACU53541 or ACU54300 or ACU54299
   KEGG R03026

19. (S)-3-Hydroxyoctanoyl-CoA + NAD+ <=> 3-Oxooctanoyl-CoA + NADH + H+ (R04745__in), EC 1.1.1.211, 1.1.1.35
   NAD+ + (S)-3-Hydroxyoctanoyl-CoA ⇌ H+ + NADH + 3-Oxooctanoyl-CoA  (inside)
   Genes: ACU53665
   KEGG R04745

20. Hexanoyl-CoA + Acetyl-CoA <=> CoA + 3-Oxooctanoyl-CoA (R04747__in), EC 2.3.1.16
   Hexanoyl-CoA + Acetyl-CoA ⇌ 3-Oxooctanoyl-CoA + CoA  (inside)
   Genes: ACU54296 or ACU53230 or ACU53056
   KEGG R04747

21. (S)-Hydroxydecanoyl-CoA <=> trans-Dec-2-enoyl-CoA + H2O (R04744__in), EC 4.2.1.74, 4.2.1.17
   (S)-Hydroxydecanoyl-CoA ⇌ H2O + trans-Dec-2-enoyl-CoA  (inside)
   Genes: ACU53541 or ACU54300 or ACU54299
   KEGG R04744

22. (S)-3-Hydroxyoctanoyl-CoA <=> trans-Oct-2-enoyl-CoA + H2O (R04746__in), EC 4.2.1.74, 4.2.1.17
   (S)-3-Hydroxyoctanoyl-CoA ⇌ trans-Oct-2-enoyl-CoA + H2O  (inside)
   Genes: ACU53541 or ACU54299 or ACU54300
   KEGG R04746